One subsystem of Model Exported from COBRA Toolbox (emilpaulitz/PCM), a genome-scale metabolic model of an organism or community that the file does not name: 4 reactions and 1 gene.

1. 2-isopentenyl-diphosphate:AMP delta2-isopentenyltransferase, EC 2.5.1.27
   Adenosine 5-monophosphate + 2 H+, proton + Dimethylallyl_diphosphate => Diphosphate, Pyrophosphate + N6-Prenyladenosine 5'-phosphate  (chloroplast)
   Genes: LOC125192818

2. isopentenyladenosine-5'-monophosphate,NADPH---hemoprotein reductase:oxygen oxidoreductase (trans-zeatin-riboside-monophosphate-forming), EC 1.14.13.-
   O2, oxygen + H+, proton + [Reduced NADPH---hemoprotein reductase] + N6-Prenyladenosine 5'-phosphate <=> H2O, water + [Oxidized NADPH---hemoprotein reductase] + trans-Zeatin riboside monophosphate  (chloroplast)

3. trans-Zeatin riboside monophosphate dephosphorylation
   H2O, water + trans-Zeatin riboside monophosphate <=> Orthophosphate + 2 H+, proton + trans-Zeatin riboside  (chloroplast)

4. trans-zeatin riboside transporter, precursor for zeatin/cytokininin production
   trans-Zeatin riboside [chloroplast] => trans-Zeatin riboside [cytosol]

Subsystem: cytokinin biosynthesis